metaCyc (sthiele/pyasp): nucleoside and nucleotide degradation (archaea)
Organism: an organism or community that the file does not name
5 reactions.
The model file names no subsystems; reactions are grouped by the subsystem or pathway that their identifiers have in BiGG, VMH, KEGG or MetaCyc, so a group may be only a fragment of its pathway.

reaction | equation | compartment | EC | gene rule | PMID
RXN-8800 | AMP: C10H12N5O7P + phosphate: HO4P ⇌ ribose-1,5-bisphosphate: C5H8O11P2 + adenine: C5H5N5 | CCO-CYTOSOL | - | - | -
ribose 1,5-bisphosphate isomerase | ribose-1,5-bisphosphate: C5H8O11P2 ⇌ D-ribulose-1,5-bisphosphate: C5H8O11P2 | CCO-CYTOSOL | - | - | -
guanosine:orthophosphate ribosyltransferase | guanosine: C10H13N5O5 + phosphate: HO4P ⇌ guanine: C5H5N5O + alpha-D-ribose-1-phosphate: C5H9O8P | CCO-CYTOSOL | - | - | -
Uridine:orthophosphate ribosyltransferase | phosphate: HO4P + uridine: C9H12N2O6 ⇌ alpha-D-ribose-1-phosphate: C5H9O8P + uracil: C4H4N2O2 | CCO-CYTOSOL | - | - | -
ATP:cytidine 5'-phosphotransferase | cytidine: C9H13N3O5 + ATP: C10H13N5O13P3 ⇌ 2 H+: H + CMP: C9H12N3O8P + ADP: C10H12N5O10P2 | CCO-CYTOSOL | - | - | -